Transport, Mitochondrial in Komagataella pastoris
Subsystem of Pichia pastoris genome-scale metabolic model (pkocabas80/iPichia2), a genome-scale metabolic model of Komagataella pastoris. It holds 153 reactions and 19 genes.

- average acyl-coa [cytosol] <-> average acyl-coa [mitochondria]. Average fatty acyl-CoA transport into mitochondria, no gene assigned.
- average fatty acid [cytosol] <-> average fatty acid [mitochondria]. Average fatty acid transport into mitochondria, no gene assigned.
- cardiolipin, yeast-specific [mitochondria] <-> cardiolipin, yeast-specific [cytosol]. Cardiolipin transport to cytosol for phospholipid composition, no gene assigned.
- 3-carboxy-4-methyl-2-oxopentanoate [cytosol] <-> 3-carboxy-4-methyl-2-oxopentanoate [mitochondria]. 3-Carboxy-4-methyl-2-oxopentanoate transport, diffusion, mitochondrial, no gene assigned.
- 4-aminobutanal [cytosol] <-> 4-aminobutanal [mitochondria]. 4-aminobutanal mitochondrial transport via diffusion, no gene assigned.
- 4-aminobutanoate [cytosol] <-> 4-aminobutanoate [mitochondria]. 4-aminobutanoate mitochondrial transport via diffusion, no gene assigned.
- 4-hydroxy-2-oxoglutarate [cytosol] <-> 4-hydroxy-2-oxoglutarate [mitochondria]. 4-hydroxy-2-oxoglutarate mitochondrial transport via diffusion, no gene assigned.
- trans-4-hydroxy-l-proline [cytosol] <-> trans-4-hydroxy-l-proline [mitochondria]. trans-4-hydroxy-L-proline mitochondrial transport via diffusion, no gene assigned.
- adenine [cytosol] <-> adenine [mitochondria]. adenine reversible transport, mitochondria, no gene assigned.
- h+ [cytosol] + l-arginine [cytosol] -> h+ [mitochondria] + l-arginine [mitochondria]. arginine mitochondrial transport via proton symport, no gene assigned.
- h+ [cytosol] + l-asparagine [cytosol] -> h+ [mitochondria] + l-asparagine [mitochondria]. asparagine mitochondrial transport via proton transport, no gene assigned.
- l-asparagine [cytosol] <-> l-asparagine [mitochondria]. L-asparagine transport, mitochondrial, no gene assigned.
- l-erythro-4-hydroxyglutamate [cytosol] <-> l-erythro-4-hydroxyglutamate [mitochondria]. L-erythro-4-hydroxyglutamate mitochondrial transport via diffusion, no gene assigned.
- d-erythrose 4-phosphate [cytosol] <-> d-erythrose 4-phosphate [mitochondria]. D-erythrose 4-phosphate mtiochondrial transport via diffusion, no gene assigned.
- formate [mitochondria] -> formate [cytosol]. Formate transport, nuclear, no gene assigned.
- h+ [cytosol] + guanosine [cytosol] -> h+ [mitochondria] + guanosine [mitochondria]. guanosine facilated transport in mitochondria, no gene assigned.
- guanine [cytosol] <-> guanine [mitochondria]. guanine mitochondrial transport via diffusion, no gene assigned.
- indole-3-acetate [cytosol] <-> indole-3-acetate [mitochondria]. indole-3-acetate mitochondrial transport via diffusion, no gene assigned.
- h+ [cytosol] + l-lactate [cytosol] -> h+ [mitochondria] + l-lactate [mitochondria]. L-lactate transport, mitochondrial, no gene assigned.
- h+ [cytosol] + l-lysine [cytosol] -> h+ [mitochondria] + l-lysine [mitochondria]. Lysine mitochondrial transport via proton symport, no gene assigned.
- h+ [cytosol] + l-histidine [cytosol] -> h+ [mitochondria] + l-histidine [mitochondria]. histidine mitochondrial transport via proton symport, no gene assigned.
- h+ [cytosol] + nicotinamide d-ribonucleotide [cytosol] -> h+ [mitochondria] + nicotinamide d-ribonucleotide [mitochondria]. NMN mitochondrial transport via proton symport, no gene assigned.
- pantetheine 4'-phosphate [cytosol] <-> pantetheine 4'-phosphate [mitochondria]. panthetheine 4'-phosphate reversible mitochondrial transport, no gene assigned.
- adenosine 3',5'-bisphosphate [cytosol] <-> adenosine 3',5'-bisphosphate [mitochondria]. Adenosine 3',5'-bisphosphate mitochondrial transport, no gene assigned.
- h+ [cytosol] + l-phenylalanine [cytosol] -> h+ [mitochondria] + l-phenylalanine [mitochondria]. Phenylalanine mitochondrial transport via proton symport, no gene assigned.
- 5-phospho-alpha-d-ribose 1-diphosphate [cytosol] <-> 5-phospho-alpha-d-ribose 1-diphosphate [mitochondria]. PRPP reversible transport, mitochondrial, no gene assigned.
- quinolinate [cytosol] <-> quinolinate [mitochondria]. Quinolinate reversible mitochondrial transport, no gene assigned.
- riboflavin [cytosol] -> riboflavin [mitochondria]. Riboflavin reversible mitochondrial transport, no gene assigned.
- h+ [cytosol] + l-tryptophan [cytosol] -> h+ [mitochondria] + l-tryptophan [mitochondria]. tryptophan mitochondrial transport via proton symport, no gene assigned.
- farnesyl diphosphate [cytosol] <-> farnesyl diphosphate [mitochondria]. Farnesyl diphosphate transport into mitochondria, no gene assigned.
- 2-dehydro-3-deoxy-d-arabino-heptonate 7-phosphate [cytosol] <-> 2-dehydro-3-deoxy-d-arabino-heptonate 7-phosphate [mitochondria]. 2-Dehydro-3-deoxy-D-arabino-heptonate7-phohsphate mitochondrial transport via diffusion, no gene assigned.
- 2-oxoadipate [mitochondria] -> 2-oxoadipate [cytosol]. 2-oxoadipate transport out of mitochondria via diffusion, no gene assigned.
- 2-oxoglutarate [cytosol] + 2-oxoadipate [mitochondria] <-> 2-oxoglutarate [mitochondria] + 2-oxoadipate [cytosol]. 2-oxoadipate shuttle (cytosol/mitochondria), encoded by PAS_chr3_0040.
- 2-oxoglutarate [mitochondria] + oxaloglutarate [cytosol] <-> 2-oxoglutarate [cytosol] + oxaloglutarate [mitochondria]. 2-oxodicarboylate transporter, mitochondrial, encoded by PAS_chr3_0040.
- l-malate [cytosol] + 2-oxoglutarate [mitochondria] -> 2-oxoglutarate [cytosol] + l-malate [mitochondria]. alpha-ketoglutarate/malate transporter, encoded by PAS_chr3_0040.
- l-malate [cytosol] + succinate [mitochondria] <-> l-malate [mitochondria] + succinate [cytosol]. malate/succinate mitochondrial shuttle, no gene assigned.
- l-malate [mitochondria] + citrate [cytosol] <-> l-malate [cytosol] + citrate [mitochondria]. citrate transport, mitochondrial, encoded by PAS_chr3_0177 or PAS_chr3_0769.
- citrate [cytosol] + phosphoenolpyruvate [mitochondria] <-> phosphoenolpyruvate [cytosol] + citrate [mitochondria]. citrate transport, mitochondrial, encoded by PAS_chr3_0177.
- isocitrate [mitochondria] + citrate [cytosol] <-> isocitrate [cytosol] + citrate [mitochondria]. citrate transport, mitochondrial, encoded by PAS_chr3_0177 or PAS_chr3_0769.
- phosphate [mitochondria] + l-malate [cytosol] -> phosphate [cytosol] + l-malate [mitochondria]. malate transport, mitochondrial, no gene assigned.
- phosphate [mitochondria] + succinate [cytosol] -> phosphate [cytosol] + succinate [mitochondria]. succinate transport, mitochondrial, encoded by PAS_chr4_0877.
- fumarate [mitochondria] + succinate [cytosol] -> succinate [mitochondria] + fumarate [cytosol]. succinate-fumarate transport, mitochondrial, encoded by PAS_chr4_0877 or PAS_chr4_0688.
- FADH2 [mitochondria] + fumarate [cytosol] -> FAD [mitochondria] + succinate [cytosol]. fumarate reductase, cytosolic/mitochondrial (EC 1.3.5.1, 1.3.99.1), encoded by PAS_chr3_0225.
- h+ [cytosol] + 3-(4-hydroxyphenyl)pyruvate [cytosol] -> h+ [mitochondria] + 3-(4-hydroxyphenyl)pyruvate [mitochondria]. 3-(4-hydroxyphenyl)pyruvate mitochondrial transport via proton symport, no gene assigned.
- 3-hexaprenyl-4-hydroxybenzoate [cytosol] <-> 3-hexaprenyl-4-hydroxybenzoate [mitochondria]. 3-Octaprenyl-4-hydroxybenzoate mitochondrial transport, no gene assigned.
- 4-aminobenzoate [cytosol] <-> 4-aminobenzoate [mitochondria]. 4-Aminobenzoate mitochondrial transport via diffusion, no gene assigned.
- o-acetylcarnitine [cytosol] -> o-acetylcarnitine [mitochondria]. O-acetylcarnintine transport into mitochondria via diffusion, no gene assigned.
- ADP [cytosol] + ATP [mitochondria] -> ATP [cytosol] + ADP [mitochondria]. ADP/ATP transporter, mitochondrial, encoded by PAS_chr4_0210.
- carnitine [mitochondria] -> carnitine [cytosol]. L-carnitine transport out of mitochondria via diffusion, no gene assigned.
- dihydroneopterin [cytosol] <-> dihydroneopterin [mitochondria]. dhnpt mitochondrial transport (EC 5.1.99.), no gene assigned.
- dihydropteroate [cytosol] <-> dihydropteroate [mitochondria]. Dihydropteroate mitochondrial transport via diffusion, no gene assigned.
- h+ [cytosol] + d-lactate [cytosol] -> h+ [mitochondria] + d-lactate [mitochondria]. D-lactate transport, mitochondrial, no gene assigned.
- pyruvate [mitochondria] + d-lactate [cytosol] <-> pyruvate [cytosol] + d-lactate [mitochondria]. D-lactate/pyruvate antiport, mitochondrial, no gene assigned.
- h+ [cytosol] + pyruvate [cytosol] -> h+ [mitochondria] + pyruvate [mitochondria]. pyruvate mitochondrial transport via proton symport, no gene assigned.
- glycolaldehyde [cytosol] <-> glycolaldehyde [mitochondria]. glycoaldehyde mitochondrial transport, no gene assigned.
- indole-3-acetaldehyde [cytosol] <-> indole-3-acetaldehyde [mitochondria]. indole-3-acetaldehyde mitochondrial transport via diffusion, no gene assigned.
- (r)-pantoate [cytosol] <-> (r)-pantoate [mitochondria]. pantothenate mitochondrial transport, no gene assigned.
- phosphatidate, yeast-specific [cytosol] <-> phosphatidate, yeast-specific [mitochondria]. phosphatidate reversible transport, mitochondrial, yeast-specific, no gene assigned.
- h+ [cytosol] + phosphate [cytosol] <-> h+ [mitochondria] + phosphate [mitochondria]. phosphate transporter, mitochondrial, encoded by PAS_chr1-4_0615.
- 2-methylbutanal [cytosol] <-> 2-methylbutanal [mitochondria]. 2-Methylbutanal transport (mitochondrial), no gene assigned.
- 2-methyl-1-butanol [cytosol] <-> 2-methyl-1-butanol [mitochondria]. 2-methyl-1-butanol transport (mitochondrial), no gene assigned.
- 2-methylpropanal [cytosol] <-> 2-methylpropanal [mitochondria]. 2-methylpropanal transport (mitochondrial), no gene assigned.
- 3-hexaprenyl-4,5-dihydroxybenzoate [cytosol] <-> 3-hexaprenyl-4,5-dihydroxybenzoate [mitochondria]. 3-Hexaprenyl-4,5-dihydroxybenzoate transport, mitochondrial, no gene assigned.
- 3-methylbutanal [cytosol] <-> 3-methylbutanal [mitochondria]. 3-methylbutanal transport (mitochondrial), no gene assigned.
- 2 h+ [cytosol] + CTP [cytosol] + CMP [mitochondria] -> 2 h+ [mitochondria] + CMP [cytosol] + CTP [mitochondria]. CTP/CMP antiport, no gene assigned.
- isoamyl alcohol [cytosol] <-> isoamyl alcohol [mitochondria]. isoamyl alcohol transport (mitochondrial), no gene assigned.
- isobutyl alcohol [cytosol] <-> isobutyl alcohol [mitochondria]. isobutyl alcohol transport (mitochondrial), no gene assigned.
- indole-3-ethanol [cytosol] <-> indole-3-ethanol [mitochondria]. Tryptophol transport (mitochondrial), no gene assigned.
- isopentenyl diphosphate [cytosol] <-> isopentenyl diphosphate [mitochondria]. Isopentenyl diphosphate transport, mitochondrial, no gene assigned.
- phenylacetaldehyde [cytosol] <-> phenylacetaldehyde [mitochondria]. Phenylacetaldehyde transport (mitochondrial), no gene assigned.
- All trans Pentaprenyl diphosphate [cytosol] <-> All trans Pentaprenyl diphosphate [mitochondria]. all-trans-Pentaprenyl diphosphate transport, mitochondrial, no gene assigned.
- l-glutamate [cytosol] -> l-glutamate [mitochondria]. Glutamate transport (uniporter), mitochondrial, encoded by PAS_chr3_0434.
- thiamine diphosphate [cytosol] -> thiamine diphosphate [mitochondria]. Thiamine diphosphate transport, mitochondria, encoded by PAS_chr3_0756.
- 10-formyltetrahydrofolate [cytosol] <-> 10-formyltetrahydrofolate [mitochondria]. 10-Formyltetrahydrofolate mitochondrial transport via diffusion, no gene assigned.
- 5-methyltetrahydrofolate [cytosol] <-> 5-methyltetrahydrofolate [mitochondria]. 5-Methyltetrahydrofolate mitochondrial transport via diffusion, no gene assigned.
- l-glutamine [cytosol] <-> l-glutamine [mitochondria]. L-glutamine transport via electroneutral transporter, no gene assigned.
- glycine [cytosol] <-> glycine [mitochondria]. glycine passive transport to mitochondria, no gene assigned.
- propionate [cytosol] <-> propionate [mitochondria]. Propionate transport, diffusion, no gene assigned.
- tetrahydrofolate [cytosol] <-> tetrahydrofolate [mitochondria]. 5,6,7,8-Tetrahydrofolate transport, diffusion, mitochondrial, no gene assigned.
- l-valine [cytosol] -> l-valine [mitochondria]. Valine reversible mitochondrial transport, no gene assigned.
- oxidized glutathione [cytosol] <-> oxidized glutathione [mitochondria]. Glutathione disulfide Mitochondrial permease, no gene assigned.
- hydrogen sulfide [mitochondria] <-> hydrogen sulfide [cytosol]. h2s transport (diffusion), no gene assigned.
- nicotinamide [cytosol] <-> nicotinamide [mitochondria]. Nicotinamine Mitochondrial permease, no gene assigned.
- o-acetyl-l-homoserine [cytosol] <-> o-acetyl-l-homoserine [mitochondria]. O-acetyl-L-homoserine mitochondrial permease, no gene assigned.
- l-homoserine [mitochondria] <-> l-homoserine [cytosol]. L-homoserine mitochondrial permease, no gene assigned.
- orotate [cytosol] <-> orotate [mitochondria]. orotate mitochondrial permease, no gene assigned.
- l-methionine [mitochondria] -> l-methionine [cytosol]. L-methionine mitochondrial permease, no gene assigned.
- l-tryptophan [cytosol] -> l-tryptophan [mitochondria]. L-tryptophan transport, no gene assigned.
- l-tyrosine [cytosol] -> l-tyrosine [mitochondria]. L-tyrosine transport, no gene assigned.
- l-cysteine [cytosol] <-> l-cysteine [mitochondria]. L-cysteine mitochondrial permease, no gene assigned.
- sulfur [cytosol] <-> sulfur [mitochondria]. sulfur diffusion, no gene assigned.
- 1-pyrroline-5-carboxylate [mitochondria] <-> 1-pyrroline-5-carboxylate [cytosol]. 1-Pyrroline-5-carboxylate transport into mitochondria, no gene assigned.
- 4-methyl-2-oxopentanoate [cytosol] <-> 4-methyl-2-oxopentanoate [mitochondria]. 4-Methyl-2-oxopentanoate transport into mitochondria, no gene assigned.
- 5,10-methenyltetrahydrofolate [cytosol] <-> 5,10-methenyltetrahydrofolate [mitochondria]. 5,10-methenyltetrahydrofolate mitochondrial permease, no gene assigned. Closed in the default model.
- reduced glutathione [mitochondria] <-> reduced glutathione [cytosol]. Glutathione transport into mitochondria, no gene assigned.
- o-acetyl-l-serine [cytosol] <-> o-acetyl-l-serine [mitochondria]. O-acetyl-L-serine mitochondrial permease, no gene assigned.
- n-acetylornithine [cytosol] <-> n-acetylornithine [mitochondria]. N2-acetyl-L-ornithine mitochondrial permease, no gene assigned. Closed in the default model.
- acetoacetate [cytosol] <-> acetoacetate [mitochondria]. acetoacetate mitochondrial membrane diffusion, no gene assigned.
- nad+ [cytosol] <-> nad+ [mitochondria]. Mitochondrial NAD+ transporter, involved in the transport of NAD+ into the mitochondria, encoded by PAS_chr2-1_0419 or PAS_chr3_0099.
- fe2+ [cytosol] <-> fe2+ [mitochondria]. Fe2 transport into mitochondria via diffusion, no gene assigned.
- (s)-dihydroorotate [cytosol] <-> (s)-dihydroorotate [mitochondria]. dihydroorotate mitochondrial permease, no gene assigned.
- l-threonine [cytosol] -> l-threonine [mitochondria]. L-threonine mitochondrial permease, no gene assigned.
- 2-(alpha-hydroxyethyl)thiamine diphosphate [cytosol] <-> 2-(alpha-hydroxyethyl)thiamine diphosphate [mitochondria]. Mitochondrial membrane transporter, no gene assigned.
- (s)-methylmalonate semialdehyde [cytosol] <-> (s)-methylmalonate semialdehyde [mitochondria]. (S)-Methylmalonate semialdehyde transport to the mitochondria, no gene assigned.
- acetyl-coa [mitochondria] <-> acetyl-coa [cytosol]. Acetyl-CoA mitochondrial permease, no gene assigned. Closed in the default model.
- (s)-2-acetolactate [mitochondria] <-> (s)-2-acetolactate [cytosol]. 2-acetolactate mitochondrial permease, no gene assigned.
- carbamoyl phosphate [cytosol] <-> carbamoyl phosphate [mitochondria]. carbamoyl phosphate mitochondrial permease, no gene assigned.
- coproporphyrinogen iii [cytosol] <-> coproporphyrinogen iii [mitochondria]. coproporphyrinogen III mitochondrial permease, no gene assigned.
- homocitrate [cytosol] <-> homocitrate [mitochondria]. Homocitrate transport into mitochondria, no gene assigned.
- l-lactaldehyde [cytosol] <-> l-lactaldehyde [mitochondria]. lactaldehyd mitochondrial permease, no gene assigned.
- l-kynurenine [cytosol] <-> l-kynurenine [mitochondria]. L-kynurenine mitochondrial permease, no gene assigned.
- l-serine [cytosol] -> l-serine [mitochondria]. L-Serine mitochondrial permease, no gene assigned.
- trasn,trans,cis-geranylgeranyl diphosphate [cytosol] <-> trasn,trans,cis-geranylgeranyl diphosphate [mitochondria]. trans,trans,cis-Geranylgeranyl diphosphate transport into mitochondria, no gene assigned.
- (r)-2,3-dihydroxy-3-methylpentanoate [mitochondria] <-> (r)-2,3-dihydroxy-3-methylpentanoate [cytosol]. (R)-2,3-Dihydroxy-3-methylpentanoate mitochondrial transport, no gene assigned.
- 7,8-dihydrofolate [cytosol] <-> 7,8-dihydrofolate [mitochondria]. dihydrofolate reversible mitochondrial transport, no gene assigned.
- l-proline [cytosol] <-> l-proline [mitochondria]. L-proline transport, mitochondrial, no gene assigned.
- all-trans-hexaprenyl diphosphate [cytosol] <-> all-trans-hexaprenyl diphosphate [mitochondria]. all-trans-Hexaprenyl diphosphate Mitochondrial permease, no gene assigned.
- acyl carrier protein [mitochondria] <-> acyl carrier protein [cytosol]. Acyl carrier protein transport, mitochondrial, no gene assigned.
- 2-dehydropantoate [cytosol] <-> 2-dehydropantoate [mitochondria]. 2-Dehydropantoate mitochondrial transport, no gene assigned.
- 3-carboxy-3-hydroxy-4-methylpentanoate [cytosol] <-> 3-carboxy-3-hydroxy-4-methylpentanoate [mitochondria]. 2-Isopropylmalate transport, diffusion, mitochondrial, no gene assigned.
- 3-methyl-2-oxobutanoate [cytosol] <-> 3-methyl-2-oxobutanoate [mitochondria]. 3-methyl-2-oxobutanoate transport, diffusion, mitochondrial, no gene assigned.
- (s)-3-methyl-2-oxopentanoate [cytosol] <-> (s)-3-methyl-2-oxopentanoate [mitochondria]. 3-Methyl-2-oxopentanoate transport, diffusion, mitochondrial, no gene assigned.
- 4-hydroxybenzoate [cytosol] <-> 4-hydroxybenzoate [mitochondria]. 4-Hydroxybenzoate mitochondrial transport, no gene assigned.
- 5-aminolevulinate [cytosol] <-> 5-aminolevulinate [mitochondria]. 5-Aminolevulinate mitochondrial transport, no gene assigned.
- acetaldehyde [mitochondria] <-> acetaldehyde [cytosol]. acetaldehyde mitochondrial diffusion, no gene assigned.
- acetate [cytosol] <-> acetate [mitochondria]. acetate transport, mitochondrial, no gene assigned.
- s-adenosyl-l-homocysteine [cytosol] <-> s-adenosyl-l-homocysteine [mitochondria]. S-adenosyl-L-homocysteine reversible transport, mitochondrial, no gene assigned.
- s-adenosyl-l-methionine [cytosol] <-> s-adenosyl-l-methionine [mitochondria]. S-Adenosyl-L-methionine reversible transport, mitochondrial, no gene assigned.
- CO2 [cytosol] <-> CO2 [mitochondria]. CO2 transport (diffusion), mitochondrial, no gene assigned.
- carnitine [mitochondria] + o-acetylcarnitine [cytosol] -> o-acetylcarnitine [mitochondria] + carnitine [cytosol]. carnithine-acetylcarnithine carrier, mitochondrial, encoded by PAS_chr2-2_0355.
- dihydroxyacetone phosphate [mitochondria] <-> dihydroxyacetone phosphate [cytosol]. dihydroxyacetone phosphate transport, mitochondrial, no gene assigned.
- ethanol [cytosol] <-> ethanol [mitochondria]. ethanol transport to mitochondria (diffusion), no gene assigned.
- FAD [cytosol] + FMN [mitochondria] -> FMN [cytosol] + FAD [mitochondria]. FAD/FMN antiport, no gene assigned.
- glycerol 3-phosphate [cytosol] <-> glycerol 3-phosphate [mitochondria]. glycerol-3-phosphate shuttle, no gene assigned.
- H2O [cytosol] <-> H2O [mitochondria]. H2O transport, mitochondrial, no gene assigned.
- hydroxymethylglutaryl-coa [cytosol] <-> hydroxymethylglutaryl-coa [mitochondria]. Hydroxymethylglutaryl-CoA reversible mitochondrial transport, no gene assigned.
- ammonium [cytosol] <-> ammonium [mitochondria]. NH3 mitochondrial transport, no gene assigned.
- oxygen [cytosol] <-> oxygen [mitochondria]. O2 transport (diffusion), no gene assigned.
- h+ [cytosol] + oxaloacetate [cytosol] -> h+ [mitochondria] + oxaloacetate [mitochondria]. oxaloacetate transport, mitochondrial, no gene assigned.
- h+ [cytosol] + ornithine [mitochondria] -> h+ [mitochondria] + ornithine [cytosol]. ornithine mitochondrial transport via proton antiport, encoded by PAS_chr2-1_0530 or PAS_chr3_0100.
- protoporphyrinogen ix [cytosol] <-> protoporphyrinogen ix [mitochondria]. protoporphyrinogen IX mitochondrial transport, no gene assigned.
- h+ [cytosol] + GTP [cytosol] + GDP [mitochondria] -> h+ [mitochondria] + GDP [cytosol] + GTP [mitochondria]. GTP/GDP translocase, mitochondrial (electroneutral), encoded by PAS_chr3_0255.
- 2-oxobutanoate [cytosol] <-> 2-oxobutanoate [mitochondria]. 2obut transporter (mitochondrial), no gene assigned.
- l-alanine [mitochondria] -> l-alanine [cytosol]. Alanine transport from mitochondia to cytoplasm, no gene assigned.
- 2-phenylethanol [mitochondria] <-> 2-phenylethanol [cytosol]. 2-phenylethanol reversible transport, mitochondrial, no gene assigned.
- phosphatidylserine, yeast-specific [cytosol] <-> phosphatidylserine, yeast-specific [mitochondria]. phosphatidylserine mitochondrial  transport, yeast-specific, no gene assigned.
- CoA [cytosol] -> CoA [mitochondria]. CoA transporter (mitochondrial), irreversible, encoded by PAS_chr1-3_0250.
- phosphatidylethanolamine, yeast-specific [cytosol] <-> phosphatidylethanolamine, yeast-specific [mitochondria]. phosphatidylethanolamine mitochondrial transport, yeast-specific, no gene assigned.
- 2 h+ [cytosol] + UTP [cytosol] + UMP [mitochondria] -> 2 h+ [mitochondria] + UMP [cytosol] + UTP [mitochondria]. UTP/UMP antiport, encoded by PAS_chr1-4_0423.
- l-isoleucine [mitochondria] -> l-isoleucine [cytosol]. Isoleucine transport from mitochondria to cytosol, no gene assigned.
- phosphate [cytosol] + hydroxide ion [mitochondria] <-> phosphate [mitochondria] + hydroxide ion [cytosol]. phosphate transport via hydroxide ion symport, mitochondrial, encoded by PAS_chr4_0488.
- h+ [cytosol] + l-aspartate [cytosol] -> h+ [mitochondria] + l-aspartate [mitochondria]. aspartate mitochondrial transport via proton symport, no gene assigned.
- l-glutamate [cytosol] + l-aspartate [mitochondria] -> l-glutamate [mitochondria] + l-aspartate [cytosol]. Aspartate-glutamate transporter, encoded by PAS_chr3_0434.